Cell Envelope Biosynthesis in Roseobacter litoralis
Subsystem of Roseobacter-litoralis-strain-B14-M9 (27410/27410-2020-group-project-group11_-roseobacter), a genome-scale metabolic model of Roseobacter litoralis. It holds 117 reactions and 47 genes.
The model file names no subsystems; reactions are grouped by the subsystem or pathway that their identifiers have in BiGG, VMH, KEGG or MetaCyc, so a group may be only a fragment of its pathway.

1. 3-oxoacyl-[acyl-carrier-protein] reductase (n-C4:0), EC 1.1.1.100
   Acetoacetyl-ACP + H+ + NADPH <-> (3R)-3-Hydroxyacyl-[acyl-carrier protein] + NADP+  (cytosol)
   Genes: WP_187429215.1 or WP_187429442.1 or WP_187429734.1 or WP_187432166.1

2. 3-hydroxyacyl-[acyl-carrier-protein] dehydratase (n-C4:0), EC 4.2.1.58
   (3R)-3-Hydroxyacyl-[acyl-carrier protein] -> But-2-enoyl-[acyl-carrier protein] + H2O  (cytosol)
   Genes: WP_187429425.1 or WP_187430052.1

3. Enoyl-[acyl-carrier-protein] reductase (NADH) (n-C4:0), EC 2.3.1.-
   But-2-enoyl-[acyl-carrier protein] + H+ + NADH -> Butyryl-ACP (n-C4:0ACP) + NAD+  (cytosol)
   Genes: WP_187429931.1

4. 3-oxoacyl-[acyl-carrier-protein] synthase (n-C6:0), EC 2.3.1.86
   Butyryl-ACP (n-C4:0ACP) + H+ + Malonyl-[acyl-carrier protein] -> 3-Oxohexanoyl-[acyl-carrier protein] + Acyl carrier protein + CO2  (cytosol)
   Genes: WP_187429212.1 or WP_187429426.1 or WP_187430751.1 or WP_187431690.1

5. 3-oxoacyl-[acyl-carrier-protein] reductase (n-C6:0), EC 2.3.1.86
   3-Oxohexanoyl-[acyl-carrier protein] + H+ + NADPH <-> (R)-3-Hydroxyhexanoyl-[acyl-carrier protein] + NADP+  (cytosol)
   Genes: WP_187429215.1 or WP_187429442.1 or WP_187429734.1 or WP_187432166.1

6. 3-hydroxyacyl-[acyl-carrier-protein] dehydratase (n-C6:0), EC 4.2.1.59
   (R)-3-Hydroxyhexanoyl-[acyl-carrier protein] -> H2O + Trans-Hex-2-enoyl-[acyl-carrier protein]  (cytosol)
   Genes: WP_187429425.1 or WP_187430052.1

7. Enoyl-[acyl-carrier-protein] reductase (NADH) (n-C6:0), EC 2.3.1.-
   H+ + NADH + Trans-Hex-2-enoyl-[acyl-carrier protein] -> Hexanoyl-ACP (n-C6:0ACP) + NAD+  (cytosol)
   Genes: WP_187429931.1

8. 3-oxoacyl-[acyl-carrier-protein] synthase (n-C8:0), EC 2.3.1.86
   H+ + Hexanoyl-ACP (n-C6:0ACP) + Malonyl-[acyl-carrier protein] -> 3-Oxooctanoyl-[acyl-carrier protein] + Acyl carrier protein + CO2  (cytosol)
   Genes: WP_187429212.1 or WP_187429426.1 or WP_187430751.1 or WP_187431690.1

9. 3-oxoacyl-[acyl-carrier-protein] reductase (n-C8:0), EC 2.3.1.86
   3-Oxooctanoyl-[acyl-carrier protein] + H+ + NADPH <-> (R)-3-Hydroxyoctanoyl-[acyl-carrier protein] + NADP+  (cytosol)
   Genes: WP_187429215.1 or WP_187429442.1 or WP_187429734.1 or WP_187432166.1

10. 3-hydroxyacyl-[acyl-carrier-protein] dehydratase (n-C8:0), EC 4.2.1.59
   (R)-3-Hydroxyoctanoyl-[acyl-carrier protein] -> H2O + Trans-Oct-2-enoyl-[acyl-carrier protein]  (cytosol)
   Genes: WP_187429425.1 or WP_187430052.1

11. Enoyl-[acyl-carrier-protein] reductase (NADH) (n-C8:0), EC 2.3.1.-
   H+ + NADH + Trans-Oct-2-enoyl-[acyl-carrier protein] -> NAD+ + Octanoyl-ACP (n-C8:0ACP)  (cytosol)
   Genes: WP_187429931.1

12. 3-oxoacyl-[acyl-carrier-protein] synthase (n-C10:0), EC 2.3.1.86
   H+ + Malonyl-[acyl-carrier protein] + Octanoyl-ACP (n-C8:0ACP) -> 3-Oxodecanoyl-[acyl-carrier protein] + Acyl carrier protein + CO2  (cytosol)
   Genes: WP_187429212.1 or WP_187429426.1 or WP_187430751.1 or WP_187431690.1

13. 3-oxoacyl-[acyl-carrier-protein] reductase (n-C10:0), EC 2.3.1.86
   3-Oxodecanoyl-[acyl-carrier protein] + H+ + NADPH <-> (R)-3-Hydroxydecanoyl-[acyl-carrier protein] + NADP+  (cytosol)
   Genes: WP_187429215.1 or WP_187429442.1 or WP_187429734.1 or WP_187432166.1

14. 3-hydroxyacyl-[acyl-carrier-protein] dehydratase (n-C10:0), EC 4.2.1.59
   (R)-3-Hydroxydecanoyl-[acyl-carrier protein] -> H2O + Trans-Dec-2-enoyl-[acyl-carrier protein]  (cytosol)
   Genes: WP_187429425.1 or WP_187430052.1

15. Enoyl-[acyl-carrier-protein] reductase (NADH) (n-C10:0), EC 2.3.1.-
   H+ + NADH + Trans-Dec-2-enoyl-[acyl-carrier protein] -> Decanoyl-ACP (n-C10:0ACP) + NAD+  (cytosol)
   Genes: WP_187429931.1

16. 3-oxoacyl-[acyl-carrier-protein] synthase (n-C12:0), EC 2.3.1.86
   Decanoyl-ACP (n-C10:0ACP) + H+ + Malonyl-[acyl-carrier protein] -> 3-Oxododecanoyl-[acyl-carrier protein] + Acyl carrier protein + CO2  (cytosol)
   Genes: WP_187429212.1 or WP_187429426.1 or WP_187430751.1 or WP_187431690.1

17. 3-oxoacyl-[acyl-carrier-protein] reductase (n-C12:0), EC 2.3.1.86
   3-Oxododecanoyl-[acyl-carrier protein] + H+ + NADPH <-> (R)-3-Hydroxydodecanoyl-[acyl-carrier protein] + NADP+  (cytosol)
   Genes: WP_187429215.1 or WP_187429442.1 or WP_187429734.1 or WP_187432166.1

18. 3-hydroxyacyl-[acyl-carrier-protein] dehydratase (n-C12:0), EC 4.2.1.59
   (R)-3-Hydroxydodecanoyl-[acyl-carrier protein] -> H2O + Trans-Dodec-2-enoyl-[acyl-carrier protein]  (cytosol)
   Genes: WP_187429425.1 or WP_187430052.1

19. Enoyl-[acyl-carrier-protein] reductase (NADH) (n-C12:0), EC 2.3.1.-
   H+ + NADH + Trans-Dodec-2-enoyl-[acyl-carrier protein] -> Dodecanoyl-ACP (n-C12:0ACP) + NAD+  (cytosol)
   Genes: WP_187429931.1

20. 3-oxoacyl-[acyl-carrier-protein] synthase (n-C14:0), EC 2.3.1.86
   Dodecanoyl-ACP (n-C12:0ACP) + H+ + Malonyl-[acyl-carrier protein] -> 3-Oxotetradecanoyl-[acyl-carrier protein] + Acyl carrier protein + CO2  (cytosol)
   Genes: WP_187429212.1 or WP_187429426.1 or WP_187430751.1 or WP_187431690.1

21. 3-oxoacyl-[acyl-carrier-protein] reductase (n-C14:0), EC 2.3.1.86
   3-Oxotetradecanoyl-[acyl-carrier protein] + H+ + NADPH <-> (R)-3-Hydroxytetradecanoyl-[acyl-carrier protein] + NADP+  (cytosol)
   Genes: WP_187429215.1 or WP_187429442.1 or WP_187429734.1 or WP_187432166.1

22. 3-hydroxyacyl-[acyl-carrier-protein] dehydratase (n-C14:0), EC 4.2.1.59
   (R)-3-Hydroxytetradecanoyl-[acyl-carrier protein] -> H2O + Trans-Tetradec-2-enoyl-[acyl-carrier protein]  (cytosol)
   Genes: WP_187429425.1 or WP_187430052.1

23. Enoyl-[acyl-carrier-protein] reductase (NADH) (n-C14:0), EC 2.3.1.-
   H+ + NADH + Trans-Tetradec-2-enoyl-[acyl-carrier protein] -> Myristoyl-ACP (n-C14:0ACP) + NAD+  (cytosol)
   Genes: WP_187429931.1

24. 3-oxoacyl-[acyl-carrier-protein] synthase (n-C16:0), EC 2.3.1.86
   H+ + Malonyl-[acyl-carrier protein] + Myristoyl-ACP (n-C14:0ACP) -> 3-Oxohexadecanoyl-[acyl-carrier protein] + Acyl carrier protein + CO2  (cytosol)
   Genes: WP_187429212.1 or WP_187429426.1 or WP_187430751.1 or WP_187431690.1

25. 3-oxoacyl-[acyl-carrier-protein] reductase (n-C16:0), EC 2.3.1.86
   3-Oxohexadecanoyl-[acyl-carrier protein] + H+ + NADPH <-> R-3-hydroxypalmitoyl-[acyl-carrier protein] + NADP+  (cytosol)
   Genes: WP_187429215.1 or WP_187429442.1 or WP_187429734.1 or WP_187432166.1

26. 3-hydroxyacyl-[acyl-carrier-protein] dehydratase (n-C16:0), EC 4.2.1.59
   R-3-hydroxypalmitoyl-[acyl-carrier protein] -> H2O + Trans-Hexadec-2-enoyl-[acyl-carrier protein]  (cytosol)
   Genes: WP_187429425.1 or WP_187430052.1

27. Enoyl-[acyl-carrier-protein] reductase (NADH) (n-C16:0), EC 1.3.1.9
   H+ + NADH + Trans-Hexadec-2-enoyl-[acyl-carrier protein] -> NAD+ + Palmitoyl-ACP (n-C16:0ACP)  (cytosol)
   Genes: WP_187429931.1

28. 3-oxoacyl-[acyl-carrier-protein] synthase (n-C18:0), EC 2.3.1.41
   H+ + Malonyl-[acyl-carrier protein] + Palmitoyl-ACP (n-C16:0ACP) -> 3-Oxooctadecanoyl-[acyl-carrier protein] + Acyl carrier protein + CO2  (cytosol)
   Genes: WP_187429212.1 or WP_187429426.1 or WP_187430751.1 or WP_187431690.1

29. 3-oxoacyl-[acyl-carrier-protein] reductase (n-C18:0), EC 1.1.1.100
   3-Oxooctadecanoyl-[acyl-carrier protein] + H+ + NADPH <-> (R)-3-Hydroxyoctadecanoyl-[acyl-carrier protein] + NADP+  (cytosol)
   Genes: WP_187429215.1 or WP_187429442.1 or WP_187429734.1 or WP_187432166.1

30. 3-hydroxyacyl-[acyl-carrier-protein] dehydratase (n-C18:0), EC 4.2.1.61
   (R)-3-Hydroxyoctadecanoyl-[acyl-carrier protein] -> H2O + Trans-octadec-2-enoyl-[acyl-carrier protein]  (cytosol)
   Genes: WP_187429425.1 or WP_187430052.1

31. Enoyl-[acyl-carrier-protein] reductase (NADH) (n-C18:0), EC 1.3.1.9
   H+ + NADH + Trans-octadec-2-enoyl-[acyl-carrier protein] -> NAD+ + Octadecanoyl-ACP (n-C18:0ACP)  (cytosol)
   Genes: WP_187429931.1

32. Enoyl-[acyl-carrier-protein] reductase (NADPH) (n-C18:0), EC 1.3.1.10
   H+ + NADPH + Trans-octadec-2-enoyl-[acyl-carrier protein] -> NADP+ + Octadecanoyl-ACP (n-C18:0ACP)  (cytosol)
   Genes: WP_187429931.1

33. Acyl-[acyl-carrier-protein] synthetase (n-C14:0), EC 6.2.1.20
   Acyl carrier protein + ATP + Tetradecanoate (n-C14:0) -> AMP + Myristoyl-ACP (n-C14:0ACP) + Diphosphate  (cytosol)
   Genes: WP_187429214.1

34. Acyl-[acyl-carrier-protein] synthetase  (n-C14:1), EC 6.2.1.20
   Acyl carrier protein + ATP + Tetradecenoate (n-C14:1) -> AMP + Diphosphate + Cis-tetradec-7-enoyl-[acyl-carrier protein] (n-C14:1)  (cytosol)
   Genes: WP_187429214.1

35. 3-oxoacyl-[acyl-carrier-protein] synthase (n-C16:1), EC 2.3.1.41
   H+ + Malonyl-[acyl-carrier protein] + Cis-tetradec-7-enoyl-[acyl-carrier protein] (n-C14:1) -> 3-oxo-cis-palm-9-eoyl-[acyl-carrier protein] + Acyl carrier protein + CO2  (cytosol)
   Genes: WP_187429212.1 or WP_187429426.1 or WP_187430751.1 or WP_187431690.1

36. 3-oxoacyl-[acyl-carrier-protein] reductase (n-C16:1), EC 1.1.1.100
   3-oxo-cis-palm-9-eoyl-[acyl-carrier protein] + H+ + NADPH -> (R)-3-hydroxy-cis-palm-9-eoyl-[acyl-carrier protein] + NADP+  (cytosol)
   Genes: WP_187429215.1 or WP_187429442.1 or WP_187429734.1 or WP_187432166.1

37. 3-hydroxyacyl-[acyl-carrier-protein] dehydratase (n-C16:1), EC 4.2.1.61
   (R)-3-hydroxy-cis-palm-9-eoyl-[acyl-carrier protein] -> H2O + Trans-3-cis-9-palmitoleoyl-[acyl-carrier protein]  (cytosol)
   Genes: WP_187429425.1 or WP_187430052.1

38. Enoyl-[acyl-carrier-protein] reductase (NADH) (n-C16:1), EC 1.3.1.9
   H+ + NADH + Trans-3-cis-9-palmitoleoyl-[acyl-carrier protein] -> Cis-hexadec-9-enoyl-[acyl-carrier protein] (n-C16:1) + NAD+  (cytosol)
   Genes: WP_187429931.1

39. 3-oxoacyl-[acyl-carrier-protein] synthase (n-C18:1), EC 2.3.1.179
   H+ + Cis-hexadec-9-enoyl-[acyl-carrier protein] (n-C16:1) + Malonyl-[acyl-carrier protein] -> 3-oxo-cis-vacc-11-enoyl-[acyl-carrier protein] + Acyl carrier protein + CO2  (cytosol)
   Genes: WP_187429212.1 or WP_187429426.1 or WP_187430751.1 or WP_187431690.1

40. 3-oxoacyl-[acyl-carrier-protein] reductase (n-C18:1), EC 1.1.1.100
   3-oxo-cis-vacc-11-enoyl-[acyl-carrier protein] + H+ + NADPH -> (R)-3-hydroxy-cis-vacc-11-enoyl-[acyl-carrier protein] + NADP+  (cytosol)
   Genes: WP_187429215.1 or WP_187429442.1 or WP_187429734.1 or WP_187432166.1

41. 3-hydroxyacyl-[acyl-carrier-protein] dehydratase (n-C18:1), EC 4.2.1.61
   (R)-3-hydroxy-cis-vacc-11-enoyl-[acyl-carrier protein] -> H2O + Trans-3-cis-11-vacceoyl-[acyl-carrier protein]  (cytosol)
   Genes: WP_187429425.1 or WP_187430052.1

42. Enoyl-[acyl-carrier-protein] reductase (NADH) (n-C18:1), EC 1.3.1.9
   H+ + NADH + Trans-3-cis-11-vacceoyl-[acyl-carrier protein] -> NAD+ + Cis-octadec-11-enoyl-[acyl-carrier protein] (n-C18:1)  (cytosol)
   Genes: WP_187429931.1

43. Enoyl-[acyl-carrier-protein] reductase (NADPH) (n-C18:1), EC 1.3.1.10
   H+ + NADPH + Trans-3-cis-11-vacceoyl-[acyl-carrier protein] -> NADP+ + Cis-octadec-11-enoyl-[acyl-carrier protein] (n-C18:1)  (cytosol)
   Genes: WP_187429931.1

44. Acyl-[acyl-carrier-protein] synthetase  (n-C16:0), EC 6.2.1.20
   Acyl carrier protein + ATP + Hexadecanoate (n-C16:0) -> AMP + Palmitoyl-ACP (n-C16:0ACP) + Diphosphate  (cytosol)
   Genes: WP_187429214.1

45. Acyl-[acyl-carrier-protein] synthetase  (n-C16:1)
   Acyl carrier protein + ATP + Hexadecenoate (n-C16:1) -> AMP + Cis-hexadec-9-enoyl-[acyl-carrier protein] (n-C16:1) + Diphosphate  (cytosol)
   Genes: WP_187429214.1

46. Acyl-[acyl-carrier-protein] synthetase  (n-C18:1)
   Acyl carrier protein + ATP + Octadecenoate (n-C18:1) -> AMP + Cis-octadec-11-enoyl-[acyl-carrier protein] (n-C18:1) + Diphosphate  (cytosol)
   Genes: WP_187429214.1

47. Acyl-[acyl-carrier-protein] synthetase  (n-C18:0), EC 6.2.1.20
   Acyl carrier protein + ATP + Octadecanoate (n-C18:0) -> AMP + Octadecanoyl-ACP (n-C18:0ACP) + Diphosphate  (cytosol)
   Genes: WP_187429214.1

48. Acyl-[acyl-carrier-protein] synthetase  (n-C12:0), EC 6.2.1.
   Acyl carrier protein + ATP + Dodecanoate (n-C12:0) -> AMP + Dodecanoyl-ACP (n-C12:0ACP) + Diphosphate  (cytosol)
   Genes: WP_187429214.1

49. Acyl-[acyl-carrier-protein] synthetase  (n-C10:0), EC 6.2.1.20
   Acyl carrier protein + ATP + Decanoate (n-C10:0) -> AMP + Decanoyl-ACP (n-C10:0ACP) + Diphosphate  (cytosol)
   Genes: WP_187429214.1

50. Acyl-[acyl-carrier-protein] synthetase  (n-C8:0), EC 6.2.1.
   Acyl carrier protein + ATP + Octanoate (n-C8:0) -> AMP + Octanoyl-ACP (n-C8:0ACP) + Diphosphate  (cytosol)
   Genes: WP_187429214.1

51. Enoyl-[acyl-carrier-protein] reductase (NADPH) (n-C16:1), EC 1.3.1.10
   H+ + NADPH + Trans-3-cis-9-palmitoleoyl-[acyl-carrier protein] -> Cis-hexadec-9-enoyl-[acyl-carrier protein] (n-C16:1) + NADP+  (cytosol)
   Genes: WP_187429931.1

52. Enoyl-[acyl-carrier-protein] reductase (NADPH) (n-C16:0), EC 1.3.1.10
   H+ + NADPH + Trans-Hexadec-2-enoyl-[acyl-carrier protein] -> NADP+ + Palmitoyl-ACP (n-C16:0ACP)  (cytosol)
   Genes: WP_187429931.1

53. Enoyl-[acyl-carrier-protein] reductase (NADPH) (n-C14:0), EC 2.3.1.86
   H+ + NADPH + Trans-Tetradec-2-enoyl-[acyl-carrier protein] -> Myristoyl-ACP (n-C14:0ACP) + NADP+  (cytosol)
   Genes: WP_187429931.1

54. Enoyl-[acyl-carrier-protein] reductase (NADPH) (n-C12:0), EC 2.3.1.86
   H+ + NADPH + Trans-Dodec-2-enoyl-[acyl-carrier protein] -> Dodecanoyl-ACP (n-C12:0ACP) + NADP+  (cytosol)
   Genes: WP_187429931.1

55. Enoyl-[acyl-carrier-protein] reductase (NADPH) (n-C10:0), EC 2.3.1.86
   H+ + NADPH + Trans-Dec-2-enoyl-[acyl-carrier protein] -> Decanoyl-ACP (n-C10:0ACP) + NADP+  (cytosol)
   Genes: WP_187429931.1

56. Trans-2-decenoyl-ACP isomerase
   Trans-Dec-2-enoyl-[acyl-carrier protein] <-> Cis-dec-3-enoyl-[acyl-carrier protein] (n-C10:1)  (cytosol)
   Genes: WP_187429425.1 or WP_187430052.1

57. 3-oxoacyl-[acyl-carrier-protein] synthase (n-C12:1), EC 2.3.1.41
   Cis-dec-3-enoyl-[acyl-carrier protein] (n-C10:1) + H+ + Malonyl-[acyl-carrier protein] -> 3-oxo-cis-dodec-5-enoyl-[acyl-carrier protein] + Acyl carrier protein + CO2  (cytosol)
   Genes: WP_187429212.1 or WP_187429426.1 or WP_187430751.1 or WP_187431690.1

58. 3-oxoacyl-[acyl-carrier-protein] reductase (n-C12:1), EC 1.1.1.100
   3-oxo-cis-dodec-5-enoyl-[acyl-carrier protein] + H+ + NADPH -> (R)-3-hydroxy-cis-dodec-5-enoyl-[acyl-carrier protein] + NADP+  (cytosol)
   Genes: WP_187429215.1 or WP_187429442.1 or WP_187429734.1 or WP_187432166.1

59. 3-hydroxyacyl-[acyl-carrier-protein] dehydratase (n-C12:1), EC 4.2.1.61
   (R)-3-hydroxy-cis-dodec-5-enoyl-[acyl-carrier protein] -> H2O + Trans-3-cis-5-dodecenoyl-[acyl-carrier protein]  (cytosol)
   Genes: WP_187429425.1 or WP_187430052.1

60. Enoyl-[acyl-carrier-protein] reductase (NADH) (n-C12:1), EC 1.3.1.9
   H+ + NADH + Trans-3-cis-5-dodecenoyl-[acyl-carrier protein] -> Cis-dodec-5-enoyl-[acyl-carrier protein] (n-C12:1) + NAD+  (cytosol)
   Genes: WP_187429931.1

61. 3-oxoacyl-[acyl-carrier-protein] synthase (n-C14:1), EC 2.3.1.41
   Cis-dodec-5-enoyl-[acyl-carrier protein] (n-C12:1) + H+ + Malonyl-[acyl-carrier protein] -> 3-oxo-cis-myristol-7-eoyl-[acyl-carrier protein] + Acyl carrier protein + CO2  (cytosol)
   Genes: WP_187429212.1 or WP_187429426.1 or WP_187430751.1 or WP_187431690.1

62. 3-oxoacyl-[acyl-carrier-protein] reductase (n-C14:1), EC 1.1.1.100
   3-oxo-cis-myristol-7-eoyl-[acyl-carrier protein] + H+ + NADPH -> (R)-3-hydroxy-cis-myristol-7-eoyl-[acyl-carrier protein] + NADP+  (cytosol)
   Genes: WP_187429215.1 or WP_187429442.1 or WP_187429734.1 or WP_187432166.1

63. 3-hydroxyacyl-[acyl-carrier-protein] dehydratase (n-C14:1), EC 4.2.1.61
   (R)-3-hydroxy-cis-myristol-7-eoyl-[acyl-carrier protein] -> H2O + Trans-3-cis-7-myristoleoyl-[acyl-carrier protein]  (cytosol)
   Genes: WP_187429425.1 or WP_187430052.1

64. Enoyl-[acyl-carrier-protein] reductase (NADH) (n-C14:1), EC 1.3.1.9
   H+ + NADH + Trans-3-cis-7-myristoleoyl-[acyl-carrier protein] -> NAD+ + Cis-tetradec-7-enoyl-[acyl-carrier protein] (n-C14:1)  (cytosol)
   Genes: WP_187429931.1

65. Enoyl-[acyl-carrier-protein] reductase (NADPH) (n-C14:1), EC 1.3.1.10
   H+ + NADPH + Trans-3-cis-7-myristoleoyl-[acyl-carrier protein] -> NADP+ + Cis-tetradec-7-enoyl-[acyl-carrier protein] (n-C14:1)  (cytosol)
   Genes: WP_187429931.1

66. Enoyl-[acyl-carrier-protein] reductase (NADPH) (n-C12:1), EC 1.3.1.10
   H+ + NADPH + Trans-3-cis-5-dodecenoyl-[acyl-carrier protein] -> Cis-dodec-5-enoyl-[acyl-carrier protein] (n-C12:1) + NADP+  (cytosol)
   Genes: WP_187429931.1

67. Enoyl-[acyl-carrier-protein] reductase (NADPH) (n-C8:0), EC 2.3.1.86
   H+ + NADPH + Trans-Oct-2-enoyl-[acyl-carrier protein] -> NADP+ + Octanoyl-ACP (n-C8:0ACP)  (cytosol)
   Genes: WP_187429931.1

68. Enoyl-[acyl-carrier-protein] reductase (NADPH) (n-C6:0), EC 2.3.1.86
   H+ + NADPH + Trans-Hex-2-enoyl-[acyl-carrier protein] -> Hexanoyl-ACP (n-C6:0ACP) + NADP+  (cytosol)
   Genes: WP_187429931.1

69. Enoyl-[acyl-carrier-protein] reductase (NADPH) (n-C4:0), EC 2.3.1.86
   But-2-enoyl-[acyl-carrier protein] + H+ + NADPH -> Butyryl-ACP (n-C4:0ACP) + NADP+  (cytosol)
   Genes: WP_187429931.1

70. D-alanine-D-alanine ligase (reversible), EC 6.3.2.4
   2 D-Alanine + ATP <-> ADP + D-Alanyl-D-alanine + H+ + Phosphate  (cytosol)
   Genes: WP_187428739.1

71. UDP-N-acetylmuramoyl-L-alanyl-D-glutamyl-meso-2,6-diaminopimeloyl-D-alanyl-D-alanine synthetase, EC 6.3.2.10
   D-Alanyl-D-alanine + ATP + UDP-N-acetylmuramoyl-L-alanyl-D-gamma-glutamyl-meso-2,6-diaminopimelate -> ADP + H+ + Phosphate + UDP-N-acetylmuramoyl-L-alanyl-D-glutamyl-meso-2,6-diaminopimeloyl-D-alanyl-D-alanine  (cytosol)
   Genes: WP_187428748.1

72. Phospho-N-acetylmuramoyl-pentapeptide-transferase (meso-2,6-diaminopimelate), EC 2.7.8.13
   Undecaprenyl phosphate + UDP-N-acetylmuramoyl-L-alanyl-D-glutamyl-meso-2,6-diaminopimeloyl-D-alanyl-D-alanine -> Undecaprenyl-diphospho-N-acetylmuramoyl-L-alanyl-D-glutamyl-meso-2,6-diaminopimeloyl-D-alanyl-D-alanine + UMP  (cytosol)
   Genes: WP_187428747.1

73. UDP-N-acetylglucosamine-N-acetylmuramyl-(pentapeptide)pyrophosphoryl-undecaprenol N-acetylglucosamine transferase, EC 2.4.1.227
   UDP-N-acetyl-D-glucosamine + Undecaprenyl-diphospho-N-acetylmuramoyl-L-alanyl-D-glutamyl-meso-2,6-diaminopimeloyl-D-alanyl-D-alanine -> H+ + Undecaprenyl-diphospho-N-acetylmuramoyl-(N-acetylglucosamine)-L-ala-D-glu-meso-2,6-diaminopimeloyl-D-ala-D-ala + UDP  (cytosol)
   Genes: WP_187428743.1

74. Fatty-acid-CoA ligase (decanoate transport via vectoral Co-A coupling)
   ATP [cytosol] + CoA [cytosol] + Decanoate (n-C10:0) [periplasm] + H+ [periplasm] -> AMP [cytosol] + Decanoyl-CoA (n-C10:0CoA) [cytosol] + H+ [cytosol] + Diphosphate [cytosol]
   Genes: WP_187430630.1 or WP_187430724.1 or WP_187432227.1

75. Fatty-acid-CoA thioesterase (decanoate), EC 3.1.2.2
   Decanoyl-CoA (n-C10:0CoA) + H2O -> CoA + Decanoate (n-C10:0) + H+  (cytosol)

76. Fatty-acid-CoA ligase (dodecanoate transport via vectoral Co-A coupling)
   ATP [cytosol] + CoA [cytosol] + Dodecanoate (n-C12:0) [periplasm] + H+ [periplasm] -> AMP [cytosol] + Dodecanoyl-CoA (n-C12:0CoA) [cytosol] + H+ [cytosol] + Diphosphate [cytosol]
   Genes: WP_187430630.1 or WP_187430724.1 or WP_187432227.1

77. Fatty-acid-CoA ligase (tetradecanoate transport via vectoral Co-A coupling)
   ATP [cytosol] + CoA [cytosol] + H+ [periplasm] + Tetradecanoate (n-C14:0) [periplasm] -> AMP [cytosol] + H+ [cytosol] + Diphosphate [cytosol] + Tetradecanoyl-CoA (n-C14:0CoA) [cytosol]
   Genes: WP_187430630.1 or WP_187430724.1 or WP_187432227.1

78. Fatty-acid-CoA thioesterase (tetradecanoate), EC 3.1.2.2
   H2O + Tetradecanoyl-CoA (n-C14:0CoA) -> CoA + H+ + Tetradecanoate (n-C14:0)  (cytosol)
   Genes: WP_187430438.1

79. Fatty-acid-CoA ligase (tetradecenoate transport via vectoral Co-A coupling)
   ATP [cytosol] + CoA [cytosol] + H+ [periplasm] + Tetradecenoate (n-C14:1) [periplasm] -> AMP [cytosol] + H+ [cytosol] + Diphosphate [cytosol] + Tetradecenoyl-CoA (n-C14:1CoA) [cytosol]
   Genes: WP_187430630.1 or WP_187430724.1 or WP_187432227.1

80. Fatty-acid-CoA ligase (hexadecanoate transport via vectoral Co-A coupling)
   ATP [cytosol] + CoA [cytosol] + H+ [periplasm] + Hexadecanoate (n-C16:0) [periplasm] -> AMP [cytosol] + H+ [cytosol] + Palmitoyl-CoA (n-C16:0CoA) [cytosol] + Diphosphate [cytosol]
   Genes: WP_187430630.1 or WP_187430724.1 or WP_187432227.1

81. Fatty-acid-CoA thioesterase (hexadecanoate), EC 3.1.2.22
   H2O + Palmitoyl-CoA (n-C16:0CoA) -> CoA + H+ + Hexadecanoate (n-C16:0)  (cytosol)
   Genes: WP_187430438.1

82. Fatty-acid-CoA ligase (hexadecenoate transport via vectoral Co-A coupling)
   ATP [cytosol] + CoA [cytosol] + H+ [periplasm] + Hexadecenoate (n-C16:1) [periplasm] -> AMP [cytosol] + H+ [cytosol] + Hexadecenoyl-CoA (n-C16:1CoA) [cytosol] + Diphosphate [cytosol]
   Genes: WP_187430630.1 or WP_187430724.1 or WP_187432227.1

83. Fatty-acid-CoA thioesterase (hexadecenoate)
   H2O + Hexadecenoyl-CoA (n-C16:1CoA) -> CoA + H+ + Hexadecenoate (n-C16:1)  (cytosol)
   Genes: WP_187430438.1

84. Fatty-acid-CoA ligase (octadecanoate transport via vectoral Co-A coupling)
   ATP [cytosol] + CoA [cytosol] + H+ [periplasm] + Octadecanoate (n-C18:0) [periplasm] -> AMP [cytosol] + H+ [cytosol] + Diphosphate [cytosol] + Stearoyl-CoA (n-C18:0CoA) [cytosol]
   Genes: WP_187430630.1 or WP_187430724.1 or WP_187432227.1

85. Fatty-acid-CoA ligase (octadecenoate transport via vectoral Co-A coupling)
   ATP [cytosol] + CoA [cytosol] + H+ [periplasm] + Octadecenoate (n-C18:1) [periplasm] -> AMP [cytosol] + H+ [cytosol] + Octadecenoyl-CoA (n-C18:1CoA) [cytosol] + Diphosphate [cytosol]
   Genes: WP_187430630.1 or WP_187430724.1 or WP_187432227.1

86. Fatty-acid-CoA ligase (hexanoate transport via vectoral Co-A coupling)
   ATP [cytosol] + CoA [cytosol] + H+ [periplasm] + Hexanoate (n-C6:0) [periplasm] -> AMP [cytosol] + H+ [cytosol] + Hexanoyl-CoA (n-C6:0CoA) [cytosol] + Diphosphate [cytosol]
   Genes: WP_187430630.1 or WP_187430724.1 or WP_187432227.1

87. Fatty-acid-CoA ligase (octanoate transport via vectoral Co-A coupling)
   ATP [cytosol] + CoA [cytosol] + H+ [periplasm] + Octanoate (n-C8:0) [periplasm] -> AMP [cytosol] + H+ [cytosol] + Octanoyl-CoA (n-C8:0CoA) [cytosol] + Diphosphate [cytosol]
   Genes: WP_187430630.1 or WP_187430724.1 or WP_187432227.1

88. Fatty-acid-CoA thioesterase (octanoate)
   H2O + Octanoyl-CoA (n-C8:0CoA) -> CoA + H+ + Octanoate (n-C8:0)  (cytosol)

89. Glucosamine-1-phosphate N-acetyltransferase, EC 2.3.1.157
   Acetyl-CoA + D-Glucosamine 1-phosphate -> N-Acetyl-D-glucosamine 1-phosphate + CoA + H+  (cytosol)
   Genes: WP_187428697.1 or WP_187431515.1

90. UDP-N-acetylglucosamine diphosphorylase, EC 2.7.7.23
   N-Acetyl-D-glucosamine 1-phosphate + H+ + UTP -> Diphosphate + UDP-N-acetyl-D-glucosamine  (cytosol)
   Genes: WP_187428697.1 or WP_187431515.1

91. UDP-N-acetylglucosamine 1-carboxyvinyltransferase, EC 2.5.1.7
   Phosphoenolpyruvate + UDP-N-acetyl-D-glucosamine -> Phosphate + UDP-N-acetyl-3-O-(1-carboxyvinyl)-D-glucosamine  (cytosol)
   Genes: WP_187430450.1

92. UDP-N-acetylenolpyruvoylglucosamine reductase, EC 1.3.1.98
   H+ + NADPH + UDP-N-acetyl-3-O-(1-carboxyvinyl)-D-glucosamine -> NADP+ + UDP-N-acetylmuramate  (cytosol)
   Genes: WP_187428740.1

93. UDP-N-acetylmuramoyl-L-alanine synthetase, EC 6.3.2.8
   L-Alanine + ATP + UDP-N-acetylmuramate -> ADP + H+ + Phosphate + UDP-N-acetylmuramoyl-L-alanine  (cytosol)
   Genes: WP_187428742.1

94. UDP-N-acetylmuramoyl-L-alanyl-D-glutamate synthetase, EC 6.3.2.9
   ATP + D-Glutamate + UDP-N-acetylmuramoyl-L-alanine -> ADP + H+ + Phosphate + UDP-N-acetylmuramoyl-L-alanyl-D-glutamate  (cytosol)
   Genes: WP_187428746.1

95. UDP-N-acetylmuramoyl-L-alanyl-D-glutamyl-meso-2,6-diaminopimelate synthetase, EC 6.3.2.13
   Meso-2,6-Diaminoheptanedioate + ATP + UDP-N-acetylmuramoyl-L-alanyl-D-glutamate -> ADP + H+ + Phosphate + UDP-N-acetylmuramoyl-L-alanyl-D-gamma-glutamyl-meso-2,6-diaminopimelate  (cytosol)
   Genes: WP_187428749.1

96. Alpha-D-glucose cytidylyltransferase, EC 2.7.7.33
   CTP + D-Glucose 1-phosphate + H+ <-> Diphosphate + CDP-glucose  (cytosol)

97. CDP glucose 4 6 dehydratase, EC 4.2.1.45
   CDP-glucose -> H2O + CDP-4-dehydro-6-deoxy-D-glucose  (cytosol)

98. CDP 4 dehydro 6 deoxyglucose reductase
   H+ + NADH + CDP-4-dehydro-6-deoxy-D-glucose -> H2O + NAD+ + CDP-4-dehydro-3-6-dideoxy-D-glucose  (cytosol)

99. CDP abequose synthase
   H+ + NADH + CDP-4-dehydro-3-6-dideoxy-D-glucose -> NAD+ + CDP-abequose  (cytosol)

100. Glucose-1-phosphate thymidylyltransferase, EC 2.7.7.24
   DTTP + D-Glucose 1-phosphate + H+ -> DTDPglucose + Diphosphate  (cytosol)
   Genes: WP_187431730.1

101. DTDPglucose 4,6-dehydratase, EC 4.2.1.46
   DTDPglucose -> DTDP-4-dehydro-6-deoxy-D-glucose + H2O  (cytosol)
   Genes: WP_187431728.1

102. DTDP-4-dehydrorhamnose 3,5-epimerase, EC 5.1.3.13
   DTDP-4-dehydro-6-deoxy-D-glucose -> DTDP-4-dehydro-6-deoxy-L-mannose  (cytosol)
   Genes: WP_187431727.1

103. DTDP-4-dehydrorhamnose reductase, EC 1.1.1.133
   DTDP-4-dehydro-6-deoxy-L-mannose + H+ + NADPH -> DTDP-L-rhamnose + NADP+  (cytosol)
   Genes: WP_187431729.1

104. UTP-glucose-1-phosphate uridylyltransferase (irreversible), EC 2.7.7.9
   D-Glucose 1-phosphate + H+ + UTP -> Diphosphate + UDPglucose  (cytosol)
   Genes: WP_187428424.1

105. UDPglucose 6-dehydrogenase, EC 1.1.1.22
   H2O + 2 NAD+ + UDPglucose -> 3 H+ + 2 NADH + UDP-D-glucuronate  (cytosol)
   Genes: WP_187431090.1 or WP_187431393.1

106. Glutamine-fructose-6-phosphate transaminase, EC 2.6.1.16
   D-Fructose 6-phosphate + L-Glutamine -> D-Glucosamine 6-phosphate + L-Glutamate  (cytosol)
   Genes: WP_187428698.1 or WP_187429744.1

107. Phosphoglucosamine mutase, EC 5.4.2.10
   D-Glucosamine 1-phosphate <-> D-Glucosamine 6-phosphate  (cytosol)
   Genes: WP_187431164.1

108. Glutamate racemase, EC 5.1.1.3
   D-Glutamate <-> L-Glutamate  (cytosol)
   Genes: WP_187429908.1

109. Mannose-1-phosphate guanylyltransferase (GDP), EC 2.7.7.22
   GDP + H+ + D-Mannose 1-phosphate -> GDP-D-mannose + Phosphate  (cytosol)
   Genes: WP_187428490.1 or WP_187431092.1

110. GDP-mannose mannosyl hydrolase
   GDP-D-mannose + H2O -> GDP + H+ + D-Mannose  (cytosol)

111. Myo-inositol 1-phosphatase, EC 3.1.3.25
   H2O + 1D-myo-Inositol 1-phosphate -> Myo-Inositol + Phosphate  (cytosol)
   Genes: WP_187429879.1 or WP_187430881.1 or WP_187431942.1 or WP_187432372.1

112. O-antigen Acetyl-Transferase
   Acetyl-CoA + Undecaprenyl diphosphate galactose-rhamnose-mannose-abequose -> CoA + Undecaprenyl diphosphate galactose-rhamnose-mannose-abequose-acetyl  (cytosol)

113. Phospholipase A (phosphatidylglycerol)
   H2O + 0.02 Phosphatidylglycerol (Ecoli) -> H+ + 0.36 Hexadecanoate (n-C16:0) + 0.07 Hexadecenoate (n-C16:1) + 0.5 Octadecenoate (n-C18:1) + 0.02 Tetradecanoate (n-C14:0) + 0.05 Tetradecenoate (n-C14:1) + 0.02 Acyl-glycerophosphoglycerol (E.coli)  (cytosol)

114. Lysophospholipase L (acyl-glycerophosphoglycerol)
   H2O + 0.02 Acyl-glycerophosphoglycerol (E.coli) -> Glycerophosphoglycerol + H+ + 0.36 Hexadecanoate (n-C16:0) + 0.07 Hexadecenoate (n-C16:1) + 0.5 Octadecenoate (n-C18:1) + 0.02 Tetradecanoate (n-C14:0) + 0.05 Tetradecenoate (n-C14:1)  (cytosol)
   Genes: WP_187429628.1

115. Undecaprenyl-diphosphatase
   H2O + Undecaprenyl diphosphate -> H+ + Phosphate + Undecaprenyl phosphate  (cytosol)
   Genes: WP_187429110.1

116. Undecaprenyl phosphate 4-amino-4-deoxy L-arabinose synthase
   Undecaprenyl phosphate + Uridine 5''-diphospho-{beta}-4-deoxy-4-amino-L-arabinose -> Undecaprenyl phosphate-4-amino-4-deoxy-L-arabinose + UDP  (cytosol)
   Genes: WP_187428152.1

117. Undecaprenyl-diphosphatase (periplasm)
   H2O + Undecaprenyl diphosphate -> H+ + Phosphate + Undecaprenyl phosphate  (extracellular space)
   Genes: WP_187429110.1

Genes: WP_187429425.1, WP_187430052.1, WP_187429215.1, WP_187429442.1, WP_187429734.1, WP_187432166.1, WP_187429212.1, WP_187429426.1, WP_187430751.1, WP_187431690.1, WP_187429214.1, WP_187428739.1, WP_187429931.1, WP_187430438.1, WP_187430630.1, WP_187430724.1, WP_187432227.1, WP_187428697.1, WP_187431515.1, WP_187431730.1, WP_187428424.1, WP_187428698.1, WP_187429744.1, WP_187429908.1, WP_187429628.1, WP_187428490.1, WP_187431092.1, WP_187429879.1, WP_187430881.1, WP_187431942.1, WP_187432372.1, WP_187428747.1, WP_187431164.1, WP_187431727.1, WP_187431729.1, WP_187431728.1, WP_187428749.1, WP_187430450.1, WP_187428743.1, WP_187428746.1, WP_187428742.1, WP_187428740.1, WP_187429110.1, WP_187431090.1, WP_187431393.1, WP_187428748.1, WP_187428152.1